A KEGG organism pathway
Organism: Sphingomonas sp. gentR
Projected from a reference pathway through KEGG orthologs, so not all of it need apply to this organism.
Only part of this genome's gene assignments is listed here.

## Reaction sequence 1 (genes listed for only part of it)
(1) Nitrate <=> Nitrite. Reaction R00791 or R00794 or R00796 or R00798.
(2) Nitrite <=> Ammonia. Ammonia + 3 NAD+ + 2 H2O <=> Nitrite + 3 NADH + 3 H+ (R00787, EC 1.7.1.4). Catalysed by nitrite reductase [NAD(P)H] large subunit: nirB (V3I01_00170). Alternatively: Ammonia + 3 NADP+ + 2 H2O <=> Nitrite + 3 NADPH + 3 H+ (R00789, EC 1.7.1.4). Catalysed by nitrite reductase [NAD(P)H] large subunit: nirB.

## Further reactions
Acetyl-CoA <=> Malonyl-CoA. ATP + Acetyl-CoA + HCO3- <=> ADP + Orthophosphate + Malonyl-CoA (R00742, EC 6.4.1.2). Catalysed by acetyl-CoA carboxylase, biotin carboxylase subunit: accC (V3I01_04285).
(R)-Methylmalonyl-CoA <=> Succinyl-CoA (R00833, EC 5.4.99.2). Catalysed by methylmalonyl-CoA mutase: scpA (V3I01_14930).
Fumarate <=> (S)-Malate. (S)-Malate <=> Fumarate + H2O (R01082, EC 4.2.1.2). Catalysed by fumarate hydratase, class II: fumC (V3I01_12835).
Pyruvate <=> Phosphoenolpyruvate. ATP + Pyruvate + Orthophosphate <=> AMP + Phosphoenolpyruvate + Diphosphate (R00206, EC 2.7.9.1). Catalysed by pyruvate, orthophosphate dikinase: ppdK (V3I01_12560).
Succinate <=> Succinyl-CoA. ATP + Succinate + CoA <=> ADP + Orthophosphate + Succinyl-CoA (R00405, EC 6.2.1.5). Catalysed by succinyl-CoA synthetase alpha subunit: sucD (V3I01_13810); succinyl-CoA synthetase beta subunit: sucC (V3I01_16845).
2-Oxoglutarate <=> L-Glutamate. L-Glutamate + NADP+ + H2O <=> 2-Oxoglutarate + Ammonia + NADPH + H+ (R00248, EC 1.4.1.13). Catalysed by glutamate synthase (NADPH) large chain: gltB (V3I01_00250).
Acetate <=> Acetyl-CoA. ATP + Acetate + CoA <=> AMP + Diphosphate + Acetyl-CoA (R00235, EC 6.2.1.1). Catalysed by acetyl-CoA synthetase: acs (V3I01_15560).
Sulfate <=> Adenylyl sulfate. ATP + Sulfate <=> Diphosphate + Adenylyl sulfate (R00529, EC 2.7.7.4). Catalysed by sulfate adenylyltransferase subunit 2: cysD (V3I01_08935).
Acetaldehyde <=> Acetate. Acetaldehyde + NADP+ + H2O <=> Acetate + NADPH + H+ (R00711, EC 1.2.1.-). Catalysed by aldehyde dehydrogenase: adh (V3I01_16300).
Pyruvate <=> Phosphoenolpyruvate. ATP + Pyruvate <=> ADP + Phosphoenolpyruvate (R00200, EC 2.7.1.40). Catalysed by pyruvate kinase: pyk (V3I01_13785).
Pyruvate <=> Acetyl-CoA. Pyruvate + CoA + NAD+ <=> Acetyl-CoA + CO2 + NADH + H+ (R00209, EC 1.2.1.104). Catalysed by pyruvate dehydrogenase E1 component subunit beta: V3I01_05785; dihydrolipoyl dehydrogenase: lpdA (V3I01_12005), lpdA (V3I01_13795).
L-Glutamate <=> L-Glutamine. 2 L-Glutamate + NADP+ <=> L-Glutamine + 2-Oxoglutarate + NADPH + H+ (R00114, EC 1.4.1.13). Catalysed by glutamate synthase (NADPH) large chain: gltB.
2-Oxoglutarate <=> Succinyl-CoA. 2-Oxoglutarate + CoA + NAD+ <=> Succinyl-CoA + CO2 + NADH + H+ (R08549, EC 1.2.1.105). Catalysed by dihydrolipoyl dehydrogenase: lpdA.
L-Glutamate <=> L-Glutamyl-tRNA(Glu). tRNA(Glu) + L-Glutamate + ATP <=> L-Glutamyl-tRNA(Glu) + Diphosphate + AMP (R05578, EC 6.1.1.17). Catalysed by glutamyl-tRNA synthetase: gltX (V3I01_10210), gltX (V3I01_16865).
2-Phospho-D-glycerate <=> 3-Phospho-D-glycerate (R01518, EC 5.4.2.11). Catalysed by 2,3-bisphosphoglycerate-dependent phosphoglycerate mutase: gpmA (V3I01_00865).
4-Maleylacetoacetate <=> 4-Fumarylacetoacetate (R03181, EC 5.2.1.2). Catalysed by maleylacetoacetate isomerase: maiA (V3I01_07410).
2,3,4,5-Tetrahydrodipicolinate <=> (2S,4S)-4-Hydroxy-2,3,4,5-tetrahydrodipicolinate. 2,3,4,5-Tetrahydrodipicolinate + NAD+ + H2O <=> (2S,4S)-4-Hydroxy-2,3,4,5-tetrahydrodipicolinate + NADH + H+ (R04198, EC 1.17.1.8). Catalysed by 4-hydroxy-tetrahydrodipicolinate reductase: dapB (V3I01_13625).
2,3,4,5-Tetrahydrodipicolinate <=> (2S,4S)-4-Hydroxy-2,3,4,5-tetrahydrodipicolinate. 2,3,4,5-Tetrahydrodipicolinate + NADP+ + H2O <=> (2S,4S)-4-Hydroxy-2,3,4,5-tetrahydrodipicolinate + NADPH + H+ (R04199, EC 1.17.1.8). Catalysed by 4-hydroxy-tetrahydrodipicolinate reductase: dapB.
2,3,4,5-Tetrahydrodipicolinate <=> N-Succinyl-2-L-amino-6-oxoheptanedioate. Succinyl-CoA + 2,3,4,5-Tetrahydrodipicolinate + H2O <=> CoA + N-Succinyl-2-L-amino-6-oxoheptanedioate (R04365, EC 2.3.1.117). Catalysed by 2,3,4,5-tetrahydropyridine-2,6-dicarboxylate N-succinyltransferase: dapD (V3I01_01530).

Name of this pathway: Microbial metabolism in diverse environments - Sphingomonas sp. gentR
KEGG pathway spge01120
Class: Pathway map

## Modules complete in this genome
Assimilatory nitrate reduction, nitrate => ammonia (M00531)
